Purine catabolism in Treponema denticola ATCC 33521
Subsystem of AGORA2 Treponema denticola ATCC 33521, a genome-scale metabolic model of Treponema denticola ATCC 33521, version 2.01. It holds 11 reactions and 6 genes.

1. 5aizc decarboxylase (5AIZCDC), EC 4.1.1.21
   5-amino-1-(5-phospho-D-ribosyl)imidazole-4-carboxylate + H+ → 5-amino-1-(5-phospho-D-ribosyl)imidazole + CO2  (cytosol)
   Genes: (unknown gene and HMPREF9735_RS11385) or HMPREF9735_RS11385

2. Adenosine Deaminase (ADA), EC 3.5.4.4
   Adenosine + H2O + H+ → Inosine + Ammonium  (cytosol)
   Genes: HMPREF9735_RS01120

3. Purine-Nucleoside Phosphorylase (Inosine) (PUNP5), EC 2.4.2.1, 2.4.2.15
   Inosine + phosphate ⇌ Hypoxanthine + alpha-D-Ribose 1-phosphate  (cytosol)
   Genes: HMPREF9735_RS12460

4. Purine-Nucleoside Phosphorylase (Deoxyinosine) (PUNP6), EC 2.4.2.1, 2.4.2.4
   Deoxyinosine + phosphate ⇌ 2-Deoxy-D-ribose 1-phosphate + Hypoxanthine  (cytosol)
   Genes: HMPREF9735_RS12460

5. Purine-Nucleoside Phosphorylase (Deoxyadenosine) (PUNP2), EC 2.4.2.1
   2-deoxyadenosine + phosphate ⇌ 2-Deoxy-D-ribose 1-phosphate + Adenine  (cytosol)
   Genes: HMPREF9735_RS12460

6. Purine-Nucleoside Phosphorylase (Deoxyguanosine) (PUNP4), EC 2.4.2.1, 2.4.2.4
   Deoxyguanosine + phosphate ⇌ 2-Deoxy-D-ribose 1-phosphate + Guanine  (cytosol)
   Genes: HMPREF9735_RS12460

7. Purine-Nucleoside Phosphorylase (Guanosine) (PUNP3), EC 2.4.2.1, 2.4.2.15
   Guanosine + phosphate ⇌ Guanine + alpha-D-Ribose 1-phosphate  (cytosol)
   Genes: HMPREF9735_RS12460

8. GTP diphosphohydrolase (GTPH1), EC 3.6.1.5
   GTP + 2 H2O → GMP + 2 H+ + 2 phosphate  (cytosol)

9. 5-Nucleotidase (IMP) (NTD11), EC 3.1.3.5, 3.1.3.99
   H2O + IMP → Inosine + phosphate  (cytosol)
   Genes: HMPREF9735_RS04480

10. Xanthine phosphoribosyltransferase, reversible (XPPTr), EC 2.4.2.22, 2.4.2.8
   Diphosphate + Xanthosine 5-phosphate ⇌ 5-Phospho-alpha-D-ribose 1-diphosphate + Xanthine  (cytosol)
   Genes: HMPREF9735_RS07530

11. Xanthine:NAD+ Oxidoreductase (r0502), EC 1.17.1.4
   H2O + NAD+ + Xanthine → H+ + NADH + Urate  (cytosol)
   Genes: unknown gene and HMPREF9735_RS11175 and unknown gene

Genes: HMPREF9735_RS11385, HMPREF9735_RS01120, HMPREF9735_RS04480, HMPREF9735_RS12460, HMPREF9735_RS07530, HMPREF9735_RS11175